Nonribosomal peptide structures - Bacillus velezensis UCMB5033
KEGG pathway bama01054
Organism: Bacillus velezensis UCMB5033 (Prokaryotes > Bacteria > Bacilli > Bacillus)
Derived from the reference map by orthology, which does not show that the pathway is active here.
Class: Metabolism > Metabolism of terpenoids and polyketides

[Genes]
  srfAA (RBAU_0339): surfactin synthetase [K15654]
  srfAB (RBAU_0340): surfactin synthetase [K15655]
  srfAC (RBAU_0341): surfactin synthetase [K15656]
  bmyA (RBAU_1793): Mycosubtilin synthase subunit A [Includes: Glutamate-1-semialdehyde aminotransferase; ATP-dependent asparagine adenylase 1] [K15661]
  bmyB (RBAU_1792): BmyB protein [K15662]
  bmyC (RBAU_1791): bmyC protein [K15663]
  fenC (RBAU_1819): FenC protein [K15666]
  fenD (RBAU_1818): FenD [K15667]
  fenE (RBAU_1817): FenE [K15668]
